One subsystem of EMBL GEMs Lautropia mirabilis ATCC 51599, a genome-scale metabolic model of Lautropia mirabilis ATCC 51599: 8 reactions and 8 genes.
The model file names no subsystems; reactions are grouped by the subsystem or pathway that their identifiers have in BiGG, VMH, KEGG or MetaCyc, so a group may be only a fragment of its pathway.

1. Acetate kinase, EC 2.7.2.15
   Acetate + ATP <-> Acetyl phosphate + ADP  (cytosol)
   Genes: EL249_RS11590 [WP_005672147_1]

2. Phosphotransacetylase, EC 2.3.1.8
   Acetyl-CoA + Phosphate <-> Acetyl phosphate + Coenzyme A  (cytosol)
   Genes: WP_005673703.1

3. Acetyl-CoA synthetase, EC 6.2.1.1
   Acetate + ATP + Coenzyme A -> Acetyl-CoA + AMP + Diphosphate  (cytosol)
   Genes: WP_005675108.1

4. Alcohol dehydrogenase (ethanol), EC 1.1.1.71
   Ethanol + Nicotinamide adenine dinucleotide <-> Acetaldehyde + H+ + Nicotinamide adenine dinucleotide - reduced  (cytosol)
   Genes: EL249_RS05165 [WP_040531523_1]

5. Aldose reductase (acetol)
   Acetol + H+ + Nicotinamide adenine dinucleotide phosphate - reduced -> (S)-Propane-1,2-diol + Nicotinamide adenine dinucleotide phosphate  (cytosol)

6. D-Lactaldehyde NAD+ oxidoreductase (glutathione-formylating)
   Reduced glutathione + D-Lactaldehyde + Nicotinamide adenine dinucleotide <-> H+ + (R)-S-Lactoylglutathione + Nicotinamide adenine dinucleotide - reduced  (cytosol)
   Genes: EL249_RS05165 [WP_040531523_1]

7. Pyruvate formate lyase, EC 2.3.1.54
   Coenzyme A + Pyruvate -> Acetyl-CoA + Formate  (cytosol)
   Genes: pflB [WP_005672185_1] or (pflB [WP_005672185_1] and WP_050782020.1)

8. Pyruvate flavodoxin oxidoreductase, EC 1.2.7.-, 1.2.7.1
   Coenzyme A + H+ + Pyruvate + Flavodoxin (oxidized) - obsolete -> Acetyl-CoA + CO2 + Flavodoxin (reduced) - obsolete  (cytosol)
   Genes: EL249_RS11635 [WP_005672133_1] and EL249_RS05920 [WP_005673721_1]

Subsystem: Pyruvate metabolism